Metabolic pathways - Streptomyces rimosus (part 6 of 10)
KEGG pathway srim01100
Organism: Streptomyces rimosus (Prokaryotes > Bacteria > Actinomycetota > Streptomyces)
Derived from the reference map by orthology, which does not show that the pathway is active here.
Only part of this genome's gene assignments is listed here.

[Further reactions]
Malonyl-[acp] methyl ester <=> 3-Ketoglutaryl-[acp] methyl ester. Malonyl-[acp] methyl ester + Malonyl-[acyl-carrier protein] <=> 3-Ketoglutaryl-[acp] methyl ester + CO2 + Acyl-carrier protein (R10115, EC 2.3.1.179). Catalysed by 3-oxoacyl-[acyl-carrier-protein] synthase II: CP984_04785, CP984_17905, fabF, CP984_28095, CP984_33625.
3-Ketoglutaryl-[acp] methyl ester <=> 3-Hydroxyglutaryl-[acp] methyl ester. 3-Ketoglutaryl-[acp] methyl ester + NADPH + H+ <=> 3-Hydroxyglutaryl-[acp] methyl ester + NADP+ (R10116, EC 1.1.1.100). Catalysed by 3-oxoacyl-[acyl-carrier protein] reductase: CP984_06145, CP984_06655, CP984_13205, CP984_28720, CP984_31795, fabG, CP984_33155, CP984_35930, CP984_35965.
Glutaryl-[acp] methyl ester <=> 3-Ketopimeloyl-[acp] methyl ester. Glutaryl-[acp] methyl ester + Malonyl-[acyl-carrier protein] <=> 3-Ketopimeloyl-[acp] methyl ester + CO2 + Acyl-carrier protein (R10119, EC 2.3.1.179). Catalysed by 3-oxoacyl-[acyl-carrier-protein] synthase II: CP984_04785, CP984_17905, fabF, CP984_28095, CP984_33625.
3-Ketopimeloyl-[acp] methyl ester <=> 3-Hydroxypimeloyl-[acp] methyl ester. 3-Ketopimeloyl-[acp] methyl ester + NADPH + H+ <=> 3-Hydroxypimeloyl-[acp] methyl ester + NADP+ (R10120, EC 1.1.1.100). Catalysed by 3-oxoacyl-[acyl-carrier protein] reductase: CP984_06145, CP984_06655, CP984_13205, CP984_28720, CP984_31795, fabG, CP984_33155, CP984_35930, CP984_35965.
Uridine <=> alpha-D-Ribose 1-phosphate. Uridine + Orthophosphate <=> Uracil + alpha-D-Ribose 1-phosphate (R01876, EC 2.4.2.3). Catalysed by uridine phosphorylase: CP984_33170.
D-Ribulose 1-phosphate <=> Glycerone phosphate. D-Ribulose 1-phosphate <=> Glycerone phosphate + Glycolaldehyde (R12696, EC 4.1.2.17). Catalysed by L-fuculose-phosphate aldolase: CP984_00730, CP984_31725.
Demethylmenaquinol <=> Menaquinol. Demethylmenaquinol + S-Adenosyl-L-methionine <=> Menaquinol + S-Adenosyl-L-homocysteine (R09736, EC 2.1.1.163). Catalysed by demethylmenaquinone methyltransferase / 2-methoxy-6-polyprenyl-1,4-benzoquinol methylase: CP984_21790.
4-Hydroxybenzoate + all-trans-Polyprenyl diphosphate <=> 4-Hydroxy-3-polyprenylbenzoate. all-trans-Polyprenyl diphosphate + 4-Hydroxybenzoate <=> 4-Hydroxy-3-polyprenylbenzoate + Diphosphate (R05000, EC 2.5.1.39). Catalysed by 4-hydroxybenzoate polyprenyltransferase: CP984_21675.
4-Hydroxy-3-polyprenylbenzoate <=> 2-Polyprenylphenol. 2-Polyprenylphenol + CO2 <=> 4-Hydroxy-3-polyprenylbenzoate (R04985, EC 4.1.1.98). Catalysed by 4-hydroxy-3-polyprenylbenzoate decarboxylase: CP984_21670; flavin prenyltransferase: CP984_21690.
2-Methoxy-6-all-trans-polyprenyl-1,4-benzoquinol <=> 5-Methoxy-2-methyl-3-(all-trans-polyprenyl)benzene-1,4-diol. S-Adenosyl-L-methionine + 2-Methoxy-6-all-trans-polyprenyl-1,4-benzoquinol <=> S-Adenosyl-L-homocysteine + 5-Methoxy-2-methyl-3-(all-trans-polyprenyl)benzene-1,4-diol (R09737, EC 2.1.1.201). Catalysed by demethylmenaquinone methyltransferase / 2-methoxy-6-polyprenyl-1,4-benzoquinol methylase: CP984_21790.
UDP-glucose <=> UDP-glucuronate. UDP-glucose + H2O + 2 NAD+ <=> UDP-glucuronate + 2 NADH + 2 H+ (R00286, EC 1.1.1.22). Catalysed by UDPglucose 6-dehydrogenase: CP984_20090, CP984_24825.
Xylitol <=> D-Xylulose. Xylitol + NAD+ <=> D-Xylulose + NADH + H+ (R01896, EC 1.1.1.14). Catalysed by L-iditol 2-dehydrogenase: CP984_37615.
D-Xylulose <=> D-Xylulose 5-phosphate. ATP + D-Xylulose <=> ADP + D-Xylulose 5-phosphate (R01639, EC 2.7.1.17). Catalysed by xylulokinase: xylB (CP984_04655), CP984_27860.
trans-Cinnamate <=> cis-3-(3-Carboxyethenyl)-3,5-cyclohexadiene-1,2-diol. trans-Cinnamate + Oxygen + NADH + H+ <=> cis-3-(3-Carboxyethenyl)-3,5-cyclohexadiene-1,2-diol + NAD+ (R06783, EC 1.14.12.19). Catalysed by 3-phenylpropionate/trans-cinnamate dioxygenase ferredoxin reductase component: CP984_27840, CP984_30355, CP984_38535; 3-phenylpropionate/trans-cinnamate dioxygenase ferredoxin component: CP984_31405, CP984_35550.
L-Tryptophan <=> L-Formylkynurenine. L-Tryptophan + Oxygen <=> L-Formylkynurenine (R00678, EC 1.13.11.11). Catalysed by tryptophan 2,3-dioxygenase: CP984_20750.
L-Galactose <=> L-Galactono-1,4-lactone. L-Galactose + NAD+ <=> L-Galactono-1,4-lactone + NADH + H+ (R07675, EC 1.1.1.122). Catalysed by D-threo-aldose 1-dehydrogenase: CP984_33140.
Oxaloacetate <=> L-Aspartate. L-Aspartate + 2-Oxoglutarate <=> Oxaloacetate + L-Glutamate (R00355, EC 2.6.1.1). Catalysed by aspartate aminotransferase: CP984_22120.
Pyruvate <=> L-Alanine. L-Alanine + 2-Oxoglutarate <=> Pyruvate + L-Glutamate (R00258, EC 2.6.1.2). Catalysed by alanine-synthesizing transaminase: CP984_14400, CP984_35895.
Anthraniloyl-CoA <=> 2-Methylquinolin-4-ol. Anthraniloyl-CoA + 2 Malonyl-CoA <=> 2-Methylquinolin-4-ol + 3 CO2 + 3 CoA (R12049, EC 2.3.1.-). Catalysed by acyl carrier protein: CP984_00470, CP984_04510, CP984_17945, CP984_20440, CP984_28100, CP984_39410, CP984_40520.
Indoleglycerol phosphate <=> Indole. Indoleglycerol phosphate <=> Indole + D-Glyceraldehyde 3-phosphate (R02340, EC 4.2.1.20). Catalysed by tryptophan synthase alpha chain: CP984_30765; tryptophan synthase beta chain: trpB.
Acetate <=> Acetyl-CoA. ATP + Acetate + CoA <=> AMP + Diphosphate + Acetyl-CoA (R00235, EC 6.2.1.1). Catalysed by acetyl-CoA synthetase: CP984_07855, acs (CP984_17730).
D-Glucose 1-phosphate <=> UDP-glucose. UTP + D-Glucose 1-phosphate <=> Diphosphate + UDP-glucose (R00289, EC 2.7.7.9). Catalysed by UTP--glucose-1-phosphate uridylyltransferase: galU (CP984_23945).
5,10-Methylenetetrahydrofolate <=> 5-Methyltetrahydrofolate. 5-Methyltetrahydrofolate + NAD+ <=> 5,10-Methylenetetrahydrofolate + NADH + H+ (R07168, EC 1.5.1.54). Catalysed by methylenetetrahydrofolate reductase (NADH): metF (CP984_30370).
2-Oxo-3-hydroxy-4-phosphobutanoate <=> O-Phospho-4-hydroxy-L-threonine. O-Phospho-4-hydroxy-L-threonine + 2-Oxoglutarate <=> 2-Oxo-3-hydroxy-4-phosphobutanoate + L-Glutamate (R05085, EC 2.6.1.52). Catalysed by phosphoserine aminotransferase: serC.
Pyridoxine phosphate <=> Pyridoxal phosphate. Pyridoxine phosphate + Oxygen <=> Hydrogen peroxide + Pyridoxal phosphate (R00278, EC 1.4.3.5). Catalysed by pyridoxamine 5'-phosphate oxidase: pdxH (CP984_15735), pdxH (CP984_22730).
L-4-Hydroxyphenylglycine + L-Arginine + L-Serine <=> Nocardicin G. 5 ATP + 3 L-4-Hydroxyphenylglycine + L-Arginine + L-Serine + H2O <=> 5 AMP + 5 Diphosphate + Nocardicin G + L-4-Hydroxyphenylglycyl-L-arginine (R10880). Catalysed by MbtH protein: CP984_01020, CP984_06535, CP984_17550, CP984_20480, CP984_26550, CP984_39820.
D-Galactonate <=> 2-Dehydro-3-deoxy-D-galactonate. D-Galactonate <=> 2-Dehydro-3-deoxy-D-galactonate + H2O (R03033, EC 4.2.1.6). Catalysed by galactonate dehydratase: CP984_28275, CP984_35155.
O-Phospho-L-serine <=> N-[(2S)-2-Amino-2-carboxyethyl]-L-glutamate. O-Phospho-L-serine + L-Glutamate <=> N-[(2S)-2-Amino-2-carboxyethyl]-L-glutamate + Orthophosphate (R11705, EC 2.5.1.140). Catalysed by N-(2-amino-2-carboxyethyl)-L-glutamate synthase: sbnA (CP984_04110), sbnA (CP984_18275), sbnA (CP984_20465), sbnA (CP984_37585), sbnA (CP984_39840).
Phosphoenolpyruvate <=> 3-Phosphonopyruvate (R00661, EC 5.4.2.9). Catalysed by phosphoenolpyruvate phosphomutase: aepX (CP984_37460).
3-Phosphonopyruvate <=> Phosphonoacetaldehyde. 3-Phosphonopyruvate <=> Phosphonoacetaldehyde + CO2 (R04053, EC 4.1.1.82). Catalysed by phosphonopyruvate decarboxylase: aepY (CP984_37455).
Thiamin monophosphate <=> Thiamine. Thiamin monophosphate + H2O <=> Thiamine + Orthophosphate (R02135, EC 3.1.3.100). Catalysed by ribosome biogenesis GTPase / thiamine phosphate phosphatase: rsgA (CP984_07995), rsgA (CP984_13340).
2-trans,6-trans-Farnesal <=> Farnesoic acid. 2-trans,6-trans-Farnesal + NAD+ + H2O <=> Farnesoic acid + NADH + H+ (R08146, EC 1.2.1.3). Catalysed by aldehyde dehydrogenase (NAD+): CP984_05205, CP984_14720, CP984_17370, CP984_28610, CP984_32695, CP984_38255.
Maleic acid <=> Fumarate (R01087, EC 5.2.1.1). Catalysed by maleate isomerase: CP984_25985, CP984_40640.
L-Threonine <=> 2-Oxobutanoate. L-Threonine <=> 2-Oxobutanoate + Ammonia (R00996, EC 4.3.1.19). Catalysed by threonine dehydratase: CP984_14480, CP984_37855.
(Gal)1 (GlcNAc)2 (S)1 <=> (Gal)1 (GlcNAc)1 (S)1. G13074 + H2O <=> G01391 + N-Acetyl-D-glucosamine (R07809, EC 3.2.1.52). Catalysed by hexosaminidase: CP984_14975, CP984_25430, CP984_26165.
(Gal)1 (GlcNAc)2 (S)2 <=> (Gal)1 (GlcNAc)1 (S)1. G13073 + H2O <=> G01391 + N-Acetyl-D-glucosamine 6-sulfate (R07810, EC 3.2.1.52). Catalysed by hexosaminidase: CP984_14975, CP984_25430, CP984_26165.
L-Cystathionine <=> L-Cysteine. L-Cystathionine + H2O <=> L-Cysteine + Ammonia + 2-Oxobutanoate (R01001, EC 4.4.1.1). Catalysed by cystathionine gamma-lyase: CP984_19365.
7,8-Dihydroneopterin 3'-triphosphate <=> 6-Pyruvoyltetrahydropterin. 7,8-Dihydroneopterin 3'-triphosphate <=> 6-Pyruvoyltetrahydropterin + Triphosphate (R04286, EC 4.2.3.12). Catalysed by 6-pyruvoyltetrahydropterin/6-carboxytetrahydropterin synthase: CP984_09140.
N-Acetyl-D-mannosamine 6-phosphate <=> N-Acetylneuraminate 9-phosphate. N-Acetylneuraminate 9-phosphate + Orthophosphate <=> N-Acetyl-D-mannosamine 6-phosphate + Phosphoenolpyruvate + H2O (R04435, EC 2.5.1.56). Catalysed by N-acetylneuraminate synthase: CP984_14855.
Very-long-chain acyl-CoA <=> Very-long-chain alpha-carboxyacyl-CoA. ATP + Very-long-chain acyl-CoA + HCO3- <=> ADP + Orthophosphate + Very-long-chain alpha-carboxyacyl-CoA (R13256, EC 6.4.1.-). Catalysed by acetyl-CoA/propionyl-CoA/long-chain acyl-CoA carboxylase, biotin carboxylase, biotin carboxyl carrier protein: CP984_14645; propionyl-CoA/long-chain acyl-CoA carboxylase carboxyl transferase subunit: CP984_14590; acyl-CoA carboxylase epsilon subunit: CP984_14595.
(2R)-3-Sulfolactate <=> 3-Sulfopyruvate. (2R)-3-Sulfolactate + NAD+ <=> 3-Sulfopyruvate + NADH + H+ (R07136, EC 1.1.1.37). Catalysed by malate dehydrogenase: CP984_15285.
L-Arginine <=> L-Ornithine + Urea. L-Arginine + H2O <=> L-Ornithine + Urea (R00551, EC 3.5.3.1). Catalysed by arginase: CP984_07000.
Propanoyl-CoA <=> Propenoyl-CoA. Electron-transferring flavoprotein + Propanoyl-CoA <=> Reduced electron-transferring flavoprotein + Propenoyl-CoA (R04432, EC 1.3.8.1). Catalysed by butyryl-CoA dehydrogenase: CP984_32735.
3-Oxopropanoate <=> Acetyl-CoA. 3-Oxopropanoate + CoA + NAD+ <=> Acetyl-CoA + CO2 + NADH + H+ (R00705, EC 1.2.1.18, 1.2.1.27). Catalysed by malonate-semialdehyde dehydrogenase (acetylating) / methylmalonate-semialdehyde dehydrogenase: mmsA (CP984_08875), mmsA (CP984_26425).
3-Oxopropanoate <=> Acetyl-CoA. 3-Oxopropanoate + CoA + NADP+ <=> Acetyl-CoA + CO2 + NADPH + H+ (R00706, EC 1.2.1.18). Catalysed by malonate-semialdehyde dehydrogenase (acetylating) / methylmalonate-semialdehyde dehydrogenase: mmsA.
(GalNAc)2 (GlcA)1 (S)1 <=> DWA-2. G13043 + H2O <=> DWA-2 + N-Acetylgalactosamine (R07824, EC 3.2.1.35). Catalysed by hyaluronoglucosaminidase: CP984_26765.
Acetoacetate <=> (R)-3-Hydroxybutanoate. (R)-3-Hydroxybutanoate + NAD+ <=> Acetoacetate + NADH + H+ (R01361, EC 1.1.1.30). Catalysed by 3-hydroxybutyrate dehydrogenase: CP984_39315.
dTDP-3,4-dioxo-2,6-dideoxy-D-glucose <=> dTDP-3-amino-2,3,6-trideoxy-4-keto-D-glucose. dTDP-3,4-dioxo-2,6-dideoxy-D-glucose + L-Glutamate <=> dTDP-3-amino-2,3,6-trideoxy-4-keto-D-glucose + 2-Oxoglutarate (R06631, EC 2.6.1.-). Catalysed by dTDP-3-amino-2,3,6-trideoxy-4-keto-D-glucose/dTDP-3-amino-3,4,6-trideoxy-alpha-D-glucose/dTDP-2,6-dideoxy-D-kanosamine transaminase: CP984_10775.
3-Aminopropanal <=> beta-Alanine. 3-Aminopropanal + NAD+ + H2O <=> beta-Alanine + NADH + H+ (R00904, EC 1.2.1.3). Catalysed by aldehyde dehydrogenase (NAD+): CP984_05205, CP984_14720, CP984_17370, CP984_28610, CP984_32695, CP984_38255.
8-Amino-7-(carboxyamino)nonanoate <=> Dethiobiotin. 8-Amino-7-(carboxyamino)nonanoate + ATP <=> Dethiobiotin + ADP + Orthophosphate (R12934, EC 6.3.3.3). Catalysed by dethiobiotin synthetase: bioD.
UDP-N-acetyl-alpha-D-glucosamine <=> UDP-N-acetyl-2-amino-2-deoxy-D-glucuronate. UDP-N-acetyl-alpha-D-glucosamine + 2 NAD+ + H2O <=> UDP-N-acetyl-2-amino-2-deoxy-D-glucuronate + 2 NADH + 2 H+ (R00421, EC 1.1.1.136). Catalysed by UDP-N-acetyl-D-glucosamine dehydrogenase: CP984_22615.
Decaprenol phosphate + UDP-N-acetyl-D-glucosamine <=> GlcNAc-pyrophosphoryldecaprenol. UDP-N-acetyl-D-glucosamine + Decaprenol phosphate <=> UMP + GlcNAc-pyrophosphoryldecaprenol (R12075, EC 2.7.8.35). Catalysed by UDP-GlcNAc:undecaprenyl-phosphate/decaprenyl-phosphate GlcNAc-1-phosphate transferase: CP984_12520.
1D-myo-Inositol 3-phosphate <=> myo-Inositol. 1D-myo-Inositol 3-phosphate + H2O <=> myo-Inositol + Orthophosphate (R01187, EC 3.1.3.25). Catalysed by myo-inositol-1(or 4)-monophosphatase: CP984_07505, CP984_09845, CP984_33585, CP984_40245.
N4-Acetylaminobutanal <=> 4-Acetamidobutanoate. N4-Acetylaminobutanal + NAD+ + H2O <=> 4-Acetamidobutanoate + NADH + H+ (R05050, EC 1.2.1.3). Catalysed by aldehyde dehydrogenase (NAD+): CP984_05205, CP984_14720, CP984_17370, CP984_28610, CP984_32695, CP984_38255.
L-Tyrosine <=> 3,4-Dihydroxy-L-phenylalanine. L-Tyrosine + Oxygen <=> 3,4-Dihydroxy-L-phenylalanine + H2O (R00731, EC 1.14.18.1). Catalysed by tyrosinase: CP984_07200.
L-Arginine <=> Guanidinoacetate. L-Arginine + Glycine <=> L-Ornithine + Guanidinoacetate (R00565, EC 2.1.4.1). Catalysed by glycine amidinotransferase: CP984_39795.
2-Oxo-2,3-dihydrofuran-5-acetate <=> 3-Oxoadipate. 2-Oxo-2,3-dihydrofuran-5-acetate + H2O <=> 3-Oxoadipate (R02991, EC 3.1.1.24). Catalysed by 3-oxoadipate enol-lactonase / 4-carboxymuconolactone decarboxylase: pcaC (CP984_07495), pcaC (CP984_08115).
1-Acyl-sn-glycerol 3-phosphate <=> Phosphatidate. Phosphatidate + CoA <=> 1-Acyl-sn-glycerol 3-phosphate + Acyl-CoA (R02241, EC 2.3.1.51). Catalysed by 1-acyl-sn-glycerol-3-phosphate acyltransferase: CP984_06450, CP984_30265, CP984_32260, CP984_33800, CP984_37490.
1,2-Diacyl-sn-glycerol <=> Triacylglycerol. Triacylglycerol + CoA <=> 1,2-Diacyl-sn-glycerol + Acyl-CoA (R02251, EC 2.3.1.20). Catalysed by wax synthase / diacylglycerol O-acyltransferase: CP984_03795.
(S)-beta-Tyrosyl-[pcp] <=> (S)-3-Chloro-beta-tyrosyl-[pcp]. (S)-beta-Tyrosyl-[pcp] + FADH2 + Cl- + Oxygen + H+ <=> (S)-3-Chloro-beta-tyrosyl-[pcp] + FAD + 2 H2O (R11368, EC 1.14.19.-). Catalysed by FAD-dependent halogenase: CP984_06525.
dTDP-3-oxo-4,6-dideoxy-D-glucose <=> dTDP-3-amino-3,4,6-trideoxy-D-glucose. dTDP-3-oxo-4,6-dideoxy-D-glucose + L-Glutamate <=> dTDP-3-amino-3,4,6-trideoxy-D-glucose + 2-Oxoglutarate (R06426, EC 2.6.1.106). Catalysed by dTDP-3-amino-2,3,6-trideoxy-4-keto-D-glucose/dTDP-3-amino-3,4,6-trideoxy-alpha-D-glucose/dTDP-2,6-dideoxy-D-kanosamine transaminase: CP984_10775.
cis-4-Hydroxy-D-proline <=> 1-Pyrroline-4-hydroxy-2-carboxylate. cis-4-Hydroxy-D-proline + Acceptor <=> 1-Pyrroline-4-hydroxy-2-carboxylate + Reduced acceptor (R11428, EC 1.5.99.-). Catalysed by D-hydroxyproline dehydrogenase subunit beta: CP984_24680; D-hydroxyproline dehydrogenase subunit alpha: CP984_24685.
1-Pyrroline-4-hydroxy-2-carboxylate <=> 2,5-Dioxopentanoate. 1-Pyrroline-4-hydroxy-2-carboxylate + H2O <=> 2,5-Dioxopentanoate + Ammonia (R02280, EC 3.5.4.22). Catalysed by 1-pyrroline-4-hydroxy-2-carboxylate deaminase: CP984_24690.
2,5-Dioxopentanoate <=> 2-Oxoglutarate. 2,5-Dioxopentanoate + NADP+ + H2O <=> 2-Oxoglutarate + NADPH + H+ (R00264, EC 1.2.1.3). Catalysed by aldehyde dehydrogenase (NAD+): CP984_05205, CP984_14720, CP984_17370, CP984_28610, CP984_32695, CP984_38255.
delta-Carotene <=> alpha-Carotene (R06962, EC 5.5.1.19). Catalysed by lycopene beta-cyclase: CP984_00960.
Prephenate <=> 3-(4-Hydroxyphenyl)pyruvate. Prephenate + NAD+ <=> 3-(4-Hydroxyphenyl)pyruvate + CO2 + NADH + H+ (R01728, EC 1.3.1.12). Catalysed by prephenate dehydrogenase: CP984_06490, CP984_32250.
(R)-2-Aza-beta-tyrosyl-[pcp] <=> (R)-2-Aza-3-chloro-beta-tyrosyl-[pcp]. (R)-2-Aza-beta-tyrosyl-[pcp] + FADH2 + Cl- + Oxygen + H+ <=> (R)-2-Aza-3-chloro-beta-tyrosyl-[pcp] + FAD + 2 H2O (R11393, EC 1.14.19.-). Catalysed by FAD-dependent halogenase: CP984_06525.
Fe-coproporphyrin III <=> Heme. Fe-coproporphyrin III + 2 S-Adenosyl-L-methionine <=> Heme + 2 CO2 + 2 5'-Deoxyadenosine + 2 L-Methionine (R12002, EC 1.3.98.6). Catalysed by AdoMet-dependent heme synthase: CP984_36815.
L-Arogenate <=> L-Phenylalanine. L-Arogenate <=> L-Phenylalanine + H2O + CO2 (R00691, EC 4.2.1.51, 4.2.1.91). Catalysed by cyclohexadienyl dehydratase: CP984_07645; prephenate dehydratase: pheA.
N-Acetyl-D-mannosamine <=> N-Acetylneuraminate. N-Acetylneuraminate + Orthophosphate <=> N-Acetyl-D-mannosamine + Phosphoenolpyruvate + H2O (R01804, EC 2.5.1.56). Catalysed by N-acetylneuraminate synthase: CP984_14855.
L-Glutamate 5-semialdehyde <=> L-Glutamate. L-Glutamate 5-semialdehyde + NADP+ + H2O <=> L-Glutamate + NADPH + H+ (R13148, EC 1.2.1.88). Catalysed by 1-pyrroline-5-carboxylate dehydrogenase: pruA (CP984_11520).
Betaine aldehyde <=> Betaine. Betaine aldehyde + NAD+ + H2O <=> Betaine + NADH + 2 H+ (R02565, EC 1.2.1.8). Catalysed by betaine-aldehyde dehydrogenase: CP984_06380, CP984_10825, CP984_10865, CP984_15230.
Betaine aldehyde <=> Betaine. Betaine aldehyde + NADP+ + H2O <=> Betaine + NADPH + 2 H+ (R02566, EC 1.2.1.8). Catalysed by betaine-aldehyde dehydrogenase: CP984_06380, CP984_10825, CP984_10865, CP984_15230.
Starch <=> D-Glucose 1-phosphate. Starch + Orthophosphate <=> Amylose + D-Glucose 1-phosphate (R02111, EC 2.4.1.1). Catalysed by glycogen phosphorylase: CP984_12030; 4-alpha-glucanotransferase: malQ (CP984_26775); pullulanase: pulA (CP984_29745).
UDP-N-acetyl-alpha-D-glucosamine <=> UDP-N-acetyl-D-mannosamine (R00420, EC 5.1.3.14). Catalysed by UDP-N-acetylglucosamine 2-epimerase (non-hydrolysing): CP984_35065.
Hexadecanoic acid <=> Palmitoyl-CoA. ATP + Hexadecanoic acid + CoA <=> AMP + Palmitoyl-CoA + Diphosphate (R01280, EC 6.2.1.3). Catalysed by long-chain-fatty-acid---CoA ligase: CP984_02405, CP984_05245, CP984_06730, CP984_21740, CP984_27275, CP984_30215, CP984_32795, CP984_35250.
Ubiquinone + NADH + H+ => Ubiquinol + NAD+. Ubiquinone + NADH + H+ + 4 H+ <=> Ubiquinol + NAD+ + 4 H+ (R11945, EC 7.1.1.2). Catalysed by NADH-quinone oxidoreductase subunit A: CP984_21830, CP984_22000; NADH-quinone oxidoreductase subunit B: CP984_21835, CP984_22005; NADH-quinone oxidoreductase subunit C: CP984_21840, CP984_22010; NADH-quinone oxidoreductase subunit D: CP984_17155, CP984_21845; NADH-quinone oxidoreductase subunit E: nuoE (CP984_21850); NADH-quinone oxidoreductase subunit F: nuoF (CP984_21855); NADH-quinone oxidoreductase subunit G: CP984_21860; NADH-quinone oxidoreductase subunit H: nuoH (CP984_21865), CP984_22015; NADH-quinone oxidoreductase subunit I: nuoI (CP984_21870), CP984_22020; NADH-quinone oxidoreductase subunit J: CP984_21875, CP984_22025; NADH-quinone oxidoreductase subunit K: nuoK (CP984_21880), nuoK (CP984_22030); NADH-quinone oxidoreductase subunit L: CP984_21885, CP984_22035; NADH-quinone oxidoreductase subunit M: CP984_21890, CP984_22040; NADH-quinone oxidoreductase subunit N: nuoN (CP984_21895), CP984_22045.
D-Ribose 5-phosphate <=> 5-Phospho-alpha-D-ribose 1-diphosphate. ATP + D-Ribose 5-phosphate <=> AMP + 5-Phospho-alpha-D-ribose 1-diphosphate (R01049, EC 2.7.6.1). Catalysed by ribose-phosphate pyrophosphokinase: CP984_24370.
D-Ribose 5-phosphate + D-Glyceraldehyde 3-phosphate + L-Glutamine <=> Pyridoxal phosphate. D-Ribose 5-phosphate + D-Glyceraldehyde 3-phosphate + L-Glutamine <=> Pyridoxal phosphate + L-Glutamate + 3 H2O + Orthophosphate (R10089, EC 4.3.3.6). Catalysed by pyridoxal 5'-phosphate synthase pdxS subunit: pdxS (CP984_34055); pyridoxal 5'-phosphate synthase pdxT subunit: pdxT (CP984_34060).
2-Oxoadipate <=> Glutaryl-CoA. 2-Oxoadipate + CoA + NAD+ <=> Glutaryl-CoA + CO2 + NADH + H+ (R01933, EC 1.2.1.-). Catalysed by dihydrolipoyl dehydrogenase: lpdA.
Malonyl-[acyl-carrier protein] + Hexadecanoyl-[acp] <=> 3-Oxostearoyl-[acp]. Hexadecanoyl-[acp] + Malonyl-[acyl-carrier protein] <=> 3-Oxostearoyl-[acp] + Acyl-carrier protein + CO2 (R07762, EC 2.3.1.179). Catalysed by 3-oxoacyl-[acyl-carrier-protein] synthase II: CP984_04785, CP984_17905, fabF, CP984_28095, CP984_33625.
3-Oxostearoyl-[acp] <=> (3R)-3-Hydroxyoctadecanoyl-[acyl-carrier protein]. 3-Oxostearoyl-[acp] + NADPH + H+ <=> (3R)-3-Hydroxyoctadecanoyl-[acyl-carrier protein] + NADP+ (R07763, EC 1.1.1.100). Catalysed by 3-oxoacyl-[acyl-carrier protein] reductase: CP984_06145, CP984_06655, CP984_13205, CP984_28720, CP984_31795, fabG, CP984_33155, CP984_35930, CP984_35965.
Octanoic acid <=> [Lipoyl-carrier protein E2]-N6-octanoyl-L-lysine. ATP + Octanoic acid + Lipoyl-carrier protein E2 <=> [Lipoyl-carrier protein E2]-N6-octanoyl-L-lysine + AMP + Diphosphate (R12429, EC 6.3.1.20). Catalysed by lipoate---protein ligase: CP984_07285.
Retinol <=> Retinal. Retinol + NAD+ <=> Retinal + NADH + H+ (R02124, EC 1.1.1.1). Catalysed by alcohol dehydrogenase: CP984_40545; S-(hydroxymethyl)glutathione dehydrogenase / alcohol dehydrogenase: CP984_28775, CP984_32700.
CoA <=> Acyl-carrier protein. CoA + Apo-[acyl-carrier protein] <=> Adenosine 3',5'-bisphosphate + Acyl-carrier protein (R01625, EC 2.7.8.7, 2.7.8.-). Catalysed by holo-[acyl-carrier protein] synthase: CP984_22440; 4'-phosphopantetheinyl transferase: CP984_07025, CP984_12620, CP984_20450.
Hexadecanoyl-[acp] <=> Hexadecenoyl-[acyl-carrier protein]. Hexadecanoyl-[acp] + 2 Reduced ferredoxin + Oxygen + 2 H+ <=> Hexadecenoyl-[acyl-carrier protein] + 2 Oxidized ferredoxin + 2 H2O (R08161, EC 1.14.19.2). Catalysed by acyl-[acyl-carrier protein] desaturase: CP984_26790.
Acetoacetyl-CoA <=> Acetoacetate. ATP + Acetoacetate + CoA <=> AMP + Diphosphate + Acetoacetyl-CoA (R01357, EC 6.2.1.16). Catalysed by acetoacetyl-CoA synthetase: CP984_35650.
Acetoacetyl-CoA <=> (S)-3-Hydroxybutanoyl-CoA. (S)-3-Hydroxybutanoyl-CoA + NADP+ <=> Acetoacetyl-CoA + NADPH + H+ (R01976, EC 1.1.1.157). Catalysed by 3-hydroxybutyryl-CoA dehydrogenase: CP984_02315, CP984_07135, CP984_12425, CP984_19930, CP984_33515.
(S)-3-Hydroxybutanoyl-CoA <=> (R)-3-Hydroxybutanoyl-CoA (R03276, EC 5.1.2.3). Catalysed by 3-hydroxyacyl-CoA dehydrogenase / enoyl-CoA hydratase / 3-hydroxybutyryl-CoA epimerase: CP984_05940.
Butanoyl-CoA <=> Crotonoyl-CoA. Butanoyl-CoA + NADP+ <=> Crotonoyl-CoA + NADPH + H+ (R09738, EC 1.3.1.86). Catalysed by crotonyl-CoA reductase: ccrA (CP984_01705), ccrA (CP984_07145).
3-Oxopropanoate <=> beta-Alanine. beta-Alanine + 2-Oxoglutarate <=> 3-Oxopropanoate + L-Glutamate (R00908, EC 2.6.1.19, 2.6.1.55). Catalysed by 4-aminobutyrate aminotransferase: CP984_07335; 4-aminobutyrate aminotransferase / (S)-3-amino-2-methylpropionate transaminase / 5-aminovalerate transaminase: gabT; taurine---2-oxoglutarate transaminase: CP984_20875.
Propanoyl-CoA <=> Propanoyl phosphate. Propanoyl-CoA + Orthophosphate <=> Propanoyl phosphate + CoA (R00921, EC 2.3.1.8). Catalysed by phosphate acetyltransferase: CP984_12180.
Methylmalonate <=> (R)-Methylmalonyl-CoA. Methylmalonate + CoA + ATP <=> (R)-Methylmalonyl-CoA + AMP + Diphosphate (R03383, EC 6.2.1.-). Catalysed by malonyl-CoA/methylmalonyl-CoA synthetase: CP984_35855.
Propanoyl-CoA <=> 2-Methylacetoacetyl-CoA. Propanoyl-CoA + Acetyl-CoA <=> CoA + 2-Methylacetoacetyl-CoA (R00927, EC 2.3.1.16). Catalysed by acetyl-CoA acyltransferase: CP984_06135, CP984_28550, CP984_08690, CP984_28710.
Propanoyl-CoA <=> Enzyme N6-(S-propyldihydrolipoyl)lysine. Propanoyl-CoA + Enzyme N6-(dihydrolipoyl)lysine <=> CoA + Enzyme N6-(S-propyldihydrolipoyl)lysine (R10998, EC 2.3.1.168). Catalysed by 2-oxoisovalerate dehydrogenase E2 component (dihydrolipoyl transacylase): CP984_19955, CP984_20025.
2,5-Dichloro-4-oxohex-2-enedioate <=> 2,5-Dichloro-carboxymethylenebut-2-en-4-olide. 2,5-Dichloro-carboxymethylenebut-2-en-4-olide + H2O <=> 2,5-Dichloro-4-oxohex-2-enedioate (R06835, EC 3.1.1.45). Catalysed by carboxymethylenebutenolidase: CP984_01610.
L-Glutamate <=> L-Glutamine. L-Glutamine + H2O <=> L-Glutamate + Ammonia (R00256, EC 3.5.1.2, 6.3.5.5). Catalysed by glutaminase: CP984_13130; carbamoyl-phosphate synthase large subunit: CP984_34265; carbamoyl-phosphate synthase small subunit: CP984_34260; phosphoribosylformylglycinamidine synthase subunit PurQ / glutaminase: purQ.
L-Glutamate <=> D-Glutamate (R00260, EC 5.1.1.3). Catalysed by glutamate racemase: CP984_34875, CP984_39110.
2-Oxoglutarate <=> L-Glutamate. 2 L-Glutamate + NADP+ <=> L-Glutamine + 2-Oxoglutarate + NADPH + H+ (R00114, EC 1.4.1.13). Catalysed by glutamate synthase (NADPH) large chain: CP984_30820; glutamate synthase (NADPH) small chain: CP984_30825.
L-Glutamate <=> (S)-1-Pyrroline-5-carboxylate. (S)-1-Pyrroline-5-carboxylate + NAD+ + 2 H2O <=> L-Glutamate + NADH + H+ (R00707, EC 1.2.1.88). Catalysed by 1-pyrroline-5-carboxylate dehydrogenase: pruA.
2-Oxoglutarate <=> L-Glutamate. L-Glutamate + NAD+ + H2O <=> 2-Oxoglutarate + Ammonia + NADH + H+ (R00243, EC 1.4.1.2). Catalysed by glutamate dehydrogenase: CP984_25150.
Glycine + 2-Oxoglutarate <=> Glyoxylate + L-Glutamate. Glycine + H2O + Oxygen <=> Glyoxylate + Ammonia + Hydrogen peroxide (R00366, EC 1.4.3.3). Catalysed by D-amino-acid oxidase: CP984_05870.
Glyoxylate <=> 2-Hydroxy-3-oxopropanoate. 2 Glyoxylate <=> 2-Hydroxy-3-oxopropanoate + CO2 (R00013, EC 4.1.1.47). Catalysed by tartronate-semialdehyde synthase: gcl (CP984_37785).
(4R)-4-Hydroxy-2-oxoglutarate <=> L-erythro-4-Hydroxyglutamate. L-erythro-4-Hydroxyglutamate + 2-Oxoglutarate <=> (4R)-4-Hydroxy-2-oxoglutarate + L-Glutamate (R05052, EC 2.6.1.1). Catalysed by aspartate aminotransferase: CP984_22120.
L-erythro-4-Hydroxyglutamate <=> L-1-Pyrroline-3-hydroxy-5-carboxylate. L-1-Pyrroline-3-hydroxy-5-carboxylate + NAD+ + 2 H2O <=> L-erythro-4-Hydroxyglutamate + NADH + H+ (R04444, EC 1.2.1.88). Catalysed by 1-pyrroline-5-carboxylate dehydrogenase: pruA.
L-erythro-4-Hydroxyglutamate <=> L-1-Pyrroline-3-hydroxy-5-carboxylate. L-1-Pyrroline-3-hydroxy-5-carboxylate + NADP+ + 2 H2O <=> L-erythro-4-Hydroxyglutamate + NADPH + H+ (R04445, EC 1.2.1.88). Catalysed by 1-pyrroline-5-carboxylate dehydrogenase: pruA.
L-erythro-4-Hydroxyglutamate <=> L-4-Hydroxyglutamate semialdehyde. L-erythro-4-Hydroxyglutamate + NADH + H+ <=> L-4-Hydroxyglutamate semialdehyde + NAD+ + H2O (R05051, EC 1.2.1.88). Catalysed by 1-pyrroline-5-carboxylate dehydrogenase: pruA.
Glyoxylate <=> Glycolate. Glycolate + Acceptor <=> Glyoxylate + Reduced acceptor (R00476, EC 1.1.99.14). Catalysed by glycolate dehydrogenase FAD-linked subunit: CP984_25520.
Hydroxypyruvate <=> 2-Hydroxy-3-oxopropanoate (R01394, EC 5.3.1.22). Catalysed by hydroxypyruvate isomerase: CP984_07795, CP984_37790.
Glycine <=> L-Threonine. L-Threonine <=> Glycine + Acetaldehyde (R00751, EC 4.1.2.48). Catalysed by threonine aldolase: CP984_34585.
alpha-Aminopropiononitrile <=> Alanine. alpha-Aminopropiononitrile + 2 H2O <=> Alanine + Ammonia (R03542, EC 3.5.5.1). Catalysed by nitrilase: CP984_38620.
gamma-Amino-gamma-cyanobutanoate <=> Glutamate. gamma-Amino-gamma-cyanobutanoate + 2 H2O <=> Glutamate + Ammonia (R01887, EC 3.5.5.1). Catalysed by nitrilase: CP984_38620.
L-Aspartate <=> D-Aspartate (R00491, EC 5.1.1.13). Catalysed by aspartate racemase: CP984_34775.
(S)-Lactate <=> Acetate. (S)-Lactate + Oxygen <=> Acetate + CO2 + H2O (R00319, EC 1.13.12.4). Catalysed by lactate 2-monooxygenase: CP984_36800.
Acetate <=> Acetyl-CoA. ATP + Acetate + CoA <=> ADP + Acetyl-CoA + Orthophosphate (R00229, EC 6.2.1.13). Catalysed by acetate---CoA ligase (ADP-forming): CP984_22700.
Acetate <=> Acetyl adenylate. ATP + Acetate <=> Diphosphate + Acetyl adenylate (R00316, EC 6.2.1.1). Catalysed by acetyl-CoA synthetase: CP984_07855, acs.
Acetyl adenylate <=> Acetyl-CoA. Acetyl adenylate + CoA <=> AMP + Acetyl-CoA (R00236, EC 6.2.1.1). Catalysed by acetyl-CoA synthetase: CP984_07855, acs.
Acetaldehyde <=> Acetate. Acetaldehyde + NAD+ + H2O <=> Acetate + NADH + H+ (R00710, EC 1.2.1.3). Catalysed by aldehyde dehydrogenase (NAD+): CP984_05205, CP984_14720, CP984_17370, CP984_28610, CP984_32695, CP984_38255.
Acetaldehyde <=> Acetate. Acetaldehyde + NADP+ + H2O <=> Acetate + NADPH + H+ (R00711, EC 1.2.1.-). Catalysed by aldehyde dehydrogenase: CP984_01305.
Phosphonoacetaldehyde <=> Phosphonoacetate. Phosphonoacetaldehyde + NAD+ + H2O <=> Phosphonoacetate + NADH + H+ (R04251, EC 1.2.1.-). Catalysed by phosphonoacetaldehyde dehydrogenase: CP984_37480.
Acetyl phosphate <=> Acetate. Acetyl phosphate + H2O <=> Acetate + Orthophosphate (R00317, EC 3.6.1.7). Catalysed by acylphosphatase: CP984_11155, CP984_40340.
Pyruvate <=> Acetyl-CoA. Acetyl-CoA + Formate <=> CoA + Pyruvate (R00212, EC 2.3.1.54). Catalysed by formate C-acetyltransferase: pflB (CP984_36900).
Pyruvate <=> (R)-Lactate. (R)-Lactate + Acceptor <=> Pyruvate + Reduced acceptor (R00297, EC 1.1.99.6). Catalysed by D-lactate dehydrogenase: CP984_04445.
Pyruvate <=> (R)-Lactate. (R)-Lactate + NAD+ <=> Pyruvate + NADH + H+ (R00704, EC 1.1.1.28). Catalysed by D-lactate dehydrogenase: CP984_30285.
Pyruvate <=> L-Cysteine. L-Cysteine + H2O <=> Hydrogen sulfide + Pyruvate + Ammonia (R00782, EC 4.4.1.1). Catalysed by cystathionine gamma-lyase: CP984_19365.
L-Cystine <=> Thiocysteine. L-Cystine + H2O <=> Pyruvate + Ammonia + Thiocysteine (R02408, EC 4.4.1.1). Catalysed by cystathionine gamma-lyase: CP984_19365.
L-Cysteate <=> 3-Sulfopyruvate. L-Cysteate + 2-Oxoglutarate <=> 3-Sulfopyruvate + L-Glutamate (R02433, EC 2.6.1.1). Catalysed by aspartate aminotransferase: CP984_22120.
D-Alanine <=> D-Alanyl-D-alanine. ATP + 2 D-Alanine <=> ADP + Orthophosphate + D-Alanyl-D-alanine (R01150, EC 6.3.2.4). Catalysed by D-alanine-D-alanine ligase: CP984_11250, CP984_35905.
Pyruvate <=> Mercaptopyruvate. Mercaptopyruvate + Thioredoxin <=> Hydrogen sulfide + Pyruvate + Thioredoxin disulfide (R03105, EC 2.8.1.2). Catalysed by thiosulfate/3-mercaptopyruvate sulfurtransferase: CP984_09875, CP984_16535.
Pyruvate <=> Acetate. Pyruvate + Ubiquinone + H2O <=> Acetate + Ubiquinol + CO2 (R03145, EC 1.2.5.1). Catalysed by pyruvate dehydrogenase (quinone): CP984_07975, CP984_08080.
